poly(glycerol phosphate) wall teichoic acid biosynthesis in an organism or community that the file does not name
Subsystem of filtered-Reactions.tbl (DriesClose/Validation-PaRMMoSaHN), a genome-scale metabolic model of an organism or community that the file does not name. It holds 4 reactions and 16 genes.

1. ATP phosphohydrolase (protein-secreting), EC 7.1.2.2, 3.6.3.14
   H2O + ATP → H+ + ADP + Phosphate  (cytosol)
   Genes: ((KMAKEL_06600 or KMAKEL_11590) and (KMAKEL_06610 or KMAKEL_09005 or KMAKEL_11580)) or KMAKEL_01480 or KMAKEL_03635 or KMAKEL_10610 or KMAKEL_11385 or KMAKEL_12490 or KMAKEL_14280 or KMAKEL_17835 or KMAKEL_17950 or KMAKEL_19670 or KMAKEL_21460
   KEGG R00086; MetaNetX MNXR96131

2. UDP-N-acetyl-D-glucosamine 2-epimerase, EC 5.1.3.14
   H2O + UDP-N-acetylglucosamine → UDP + N-Acetyl-D-mannosamine  (cytosol)
   Genes: KMAKEL_05485
   KEGG R00414; MetaNetX MNXR105025

3. UDP-N-acetyl-D-glucosamine 2-epimerase, EC 5.1.3.14
   UDP-N-acetylglucosamine ⇌ UDP-N-acetyl-D-mannosamine  (cytosol)
   Genes: KMAKEL_05485
   MetaNetX MNXR105024

4. N-acetyl-D-mannosamine N-acetylmannosaminohydrolase, EC 5.1.3.14
   H2O + UDP-N-acetyl-D-mannosamine → UDP + N-Acetyl-D-mannosamine  (cytosol)
   Genes: KMAKEL_05485
   MetaNetX MNXR107680